Nitrogen metabolism in an organism or community that the file does not name
Subsystem of GEM_ADVE_OB3b_pMMO_DC (junwony/OB3b_GEM), a genome-scale metabolic model of an organism or community that the file does not name. It holds 5 reactions and 14 genes.
The model file names no subsystems; reactions are grouped by the subsystem or pathway that their identifiers have in BiGG, VMH, KEGG or MetaCyc, so a group may be only a fragment of its pathway.

reaction | equation | compartment | EC | gene rule | PMID
carbonate hydro-lyase (carbon-dioxide-forming) | H+ + H2CO3 ⇌ H2O + CO2 | cytosol | 4.2.1.1 | ADVE02_v2_12433 and ADVE02_v2_12849 and ADVE02_v2_10871 and ADVE02_v2_12848 and ADVE02_v2_10770 | -
reduced ferredoxin:dinitrogen oxidoreductase (ATP-hydrolysing) | 16 H2O + 16 ATP + N2 + 8 Reducedferredoxin ⇌ 16 ADP + 16 Phosphate + 2 NH3 + 6 H+ + 8 Oxidizedferredoxin + H2 | cytosol | 1.18.6.1 | (ADVE02_v2_13959 and ADVE02_v2_13304 and ADVE02_v2_20198 and ADVE02_v2_30001) or ADVE02_v2_13305 or ADVE02_v2_13303 | -
NADPH-dependent nitrate reductase | Nitrate + 2 H+ + NADPH → Nitrite + NADP + H2O | cytosol | 1.7.1.2, 1.7.1.3 | ADVE02_v2_11064 | -
ammonium-hydroxide:NADP+ oxidoreductase | 3 NADH + 5 H+ + Nitrite → 2 H2O + 3 NAD + NH3 | cytosol | 1.7.1.4, 1.7.1.15, 1.6.6.- | ADVE02_v2_11063 and ADVE02_v2_11064 and ADVE02_v2_11062 | -
Nitrite reductase (NAD(P)H) | 3 NADPH + 5 H+ + Nitrite → 2 H2O + 3 NADP + NH3 | cytosol | 1.7.1.4 | ADVE02_v2_11062 or ADVE02_v2_11063 | -